One subsystem of filtered-Reactions.tbl (DriesClose/Validation-PaRMMoSaHN), a genome-scale metabolic model of an organism or community that the file does not name: 7 reactions and 3 genes.

- 2-Oxoglutarate + L-Aspartate <=> L-Glutamate + Oxaloacetate in the cytosol. L-Aspartate:2-oxoglutarate aminotransferase (EC 2.6.1.1), encoded by NOEMGP_12130 or NOEMGP_17970 or NOEMGP_22015.
- 2-Oxoglutarate + L-Phenylalanine <=> L-Glutamate + Phenylpyruvate in the cytosol. L-Phenylalanine:2-oxoglutarate aminotransferase (EC 2.6.1.1, 2.6.1.57, 2.6.1.27), encoded by NOEMGP_12130 or NOEMGP_17970 or NOEMGP_22015.
- 2-Oxoglutarate + L-Tyrosine <=> L-Glutamate + p-hydroxyphenylpyruvate in the cytosol. L-Tyrosine:2-oxoglutarate aminotransferase (EC 2.6.1.1), encoded by NOEMGP_12130 or NOEMGP_17970 or NOEMGP_22015.
- 2-Oxoglutarate + L-Cysteine <=> L-Glutamate + Mercaptopyruvate in the cytosol. L-Cysteine:2-oxoglutarate aminotransferase (EC 2.6.1.1), encoded by NOEMGP_12130 or NOEMGP_17970 or NOEMGP_22015.
- 2-Oxoglutarate + L-Cysteate <=> L-Glutamate + 3-Sulfopyruvate in the cytosol. L-Cysteate:2-oxoglutarate aminotransferase (EC 2.6.1.1), encoded by NOEMGP_12130 or NOEMGP_17970 or NOEMGP_22015.
- 2-Oxoglutarate + 3-Sulfinoalanine <=> L-Glutamate + 3-Sulfinopyruvate in the cytosol. 3-Sulfino-L-alanine:2-oxoglutarate aminotransferase (EC 2.6.1.1), encoded by NOEMGP_12130 or NOEMGP_17970 or NOEMGP_22015.
- 2-Oxoglutarate + (2S,4R)-2-amino-4-hydroxypentanedioate <=> L-Glutamate + (2R)-2-hydroxy-4-oxopentanedioate in the cytosol. L-erythro-4-Hydroxyglutamate:2-oxoglutarate aminotransferase (EC 2.6.1.1), encoded by NOEMGP_12130 or NOEMGP_17970 or NOEMGP_22015.

Subsystem: L-aspartate degradation I